Eggerthella lenta A2 (maitevs/proyecto_redes): Cell Envelope Biosynthesis
Organism: Eggerthella lenta
36 reactions and 62 genes.
The model file names no subsystems; reactions are grouped by the subsystem or pathway that their identifiers have in BiGG, VMH, KEGG or MetaCyc, so a group may be only a fragment of its pathway.

1. Ethanolamine ammonia-lyase, EC 4.3.1.7
   Ethanolamine => Acetaldehyde + Ammonium  (cytosol)
   Genes: Eggerthella_lenta_A2_CDS_329 or Eggerthella_lenta_A2_CDS_329_CDS

2. UDPgalactopyranose mutase, EC 5.4.99.9
   UDP-D-galactose(2-) => UDP-D-galacto-1,4-furanose  (cytosol)
   Genes: Eggerthella_lenta_A2_CDS_1631 or Eggerthella_lenta_A2_CDS_1631_CDS

3. 3-oxoacyl-[acyl-carrier-protein] reductase (n-C4:0), EC 1.1.1.100
   Acetoacetyl-ACP + H+ + NADPH <=> (R)-3-hydroxybutanoyl-ACP + NADP+  (cytosol)
   Genes: Eggerthella_lenta_A2_CDS_819_CDS or Eggerthella_lenta_A2_CDS_1885_CDS or Eggerthella_lenta_A2_CDS_1885 or Eggerthella_lenta_A2_CDS_2705_CDS or Eggerthella_lenta_A2_CDS_819 or Eggerthella_lenta_A2_CDS_2705

4. 3-oxoacyl-[acyl-carrier-protein] synthase (n-C10:0), EC 2.3.1.86
   H+ + Malonyl-[acyl-carrier protein] + Octanoyl-ACP (n-C8:0ACP) => 3-oxodecanoyl-ACP + Acyl carrier protein + CO2  (cytosol)
   Genes: ((Eggerthella_lenta_A2_CDS_1884 or Eggerthella_lenta_A2_CDS_1884_CDS) and (Eggerthella_lenta_A2_CDS_2886 or Eggerthella_lenta_A2_CDS_2886_CDS)) or Eggerthella_lenta_A2_CDS_474 or Eggerthella_lenta_A2_CDS_474_CDS

5. 3-oxoacyl-[acyl-carrier-protein] reductase (n-C10:0), EC 1.1.1.100, 2.3.1.-, 2.3.1.85
   3-oxodecanoyl-ACP + H+ + NADPH <=> (R)-3-hydroxydecanoyl-ACP + NADP+  (cytosol)
   Genes: Eggerthella_lenta_A2_CDS_1885_CDS or Eggerthella_lenta_A2_CDS_819_CDS or Eggerthella_lenta_A2_CDS_2705 or Eggerthella_lenta_A2_CDS_2705_CDS or Eggerthella_lenta_A2_CDS_819 or Eggerthella_lenta_A2_CDS_1885

6. 3-oxoacyl-[acyl-carrier-protein] synthase (n-C12:0), EC 2.3.1.86
   Decanoyl-ACP (n-C10:0ACP) + H+ + Malonyl-[acyl-carrier protein] => 3-oxododecanoyl-ACP + Acyl carrier protein + CO2  (cytosol)
   Genes: ((Eggerthella_lenta_A2_CDS_2886_CDS or Eggerthella_lenta_A2_CDS_2886) and (Eggerthella_lenta_A2_CDS_1884 or Eggerthella_lenta_A2_CDS_1884_CDS)) or Eggerthella_lenta_A2_CDS_474_CDS or Eggerthella_lenta_A2_CDS_474

7. 3-oxoacyl-[acyl-carrier-protein] reductase (n-C12:0), EC 1.1.1.100, 2.3.1.-, 2.3.1.85
   3-oxododecanoyl-ACP + H+ + NADPH <=> R-3-Hydroxydodecanoyl-ACP + NADP+  (cytosol)
   Genes: Eggerthella_lenta_A2_CDS_2705 or Eggerthella_lenta_A2_CDS_2705_CDS or Eggerthella_lenta_A2_CDS_819 or Eggerthella_lenta_A2_CDS_1885 or Eggerthella_lenta_A2_CDS_1885_CDS or Eggerthella_lenta_A2_CDS_819_CDS

8. 3-oxoacyl-[acyl-carrier-protein] synthase (n-C14:0), EC 2.3.1.86
   Dodecanoyl-ACP (n-C12:0ACP) + H+ + Malonyl-[acyl-carrier protein] => 3-oxotetradecanoyl-ACP + Acyl carrier protein + CO2  (cytosol)
   Genes: ((Eggerthella_lenta_A2_CDS_1884 or Eggerthella_lenta_A2_CDS_1884_CDS) and (Eggerthella_lenta_A2_CDS_2886_CDS or Eggerthella_lenta_A2_CDS_2886)) or Eggerthella_lenta_A2_CDS_474_CDS or Eggerthella_lenta_A2_CDS_474

9. 3-oxoacyl-[acyl-carrier-protein] reductase (n-C14:0), EC 1.1.1.100, 2.3.1.-, 2.3.1.85
   3-oxotetradecanoyl-ACP + H+ + NADPH <=> (R)-3-hydroxytetradecanoyl-ACP + NADP+  (cytosol)
   Genes: Eggerthella_lenta_A2_CDS_819_CDS or Eggerthella_lenta_A2_CDS_1885_CDS or Eggerthella_lenta_A2_CDS_2705 or Eggerthella_lenta_A2_CDS_2705_CDS or Eggerthella_lenta_A2_CDS_819 or Eggerthella_lenta_A2_CDS_1885

10. 3-oxoacyl-[acyl-carrier-protein] synthase (n-C16:0), EC 2.3.1.86
   H+ + Malonyl-[acyl-carrier protein] + Myristoyl-ACP (n-C14:0ACP) => 3-oxohexadecanoyl-ACP + Acyl carrier protein + CO2  (cytosol)
   Genes: ((Eggerthella_lenta_A2_CDS_2886 or Eggerthella_lenta_A2_CDS_2886_CDS) and (Eggerthella_lenta_A2_CDS_1884 or Eggerthella_lenta_A2_CDS_1884_CDS)) or Eggerthella_lenta_A2_CDS_474 or Eggerthella_lenta_A2_CDS_474_CDS

11. 3-oxoacyl-[acyl-carrier-protein] reductase (n-C16:0), EC 1.1.1.100, 2.3.1.-, 2.3.1.85
   3-oxohexadecanoyl-ACP + H+ + NADPH <=> (R)-3-hydroxypalmitoyl-ACP + NADP+  (cytosol)
   Genes: Eggerthella_lenta_A2_CDS_1885_CDS or Eggerthella_lenta_A2_CDS_819_CDS or Eggerthella_lenta_A2_CDS_1885 or Eggerthella_lenta_A2_CDS_2705_CDS or Eggerthella_lenta_A2_CDS_819 or Eggerthella_lenta_A2_CDS_2705

12. 3-oxoacyl-[acyl-carrier-protein] synthase (n-C18:0), EC 2.3.1.41
   H+ + Malonyl-[acyl-carrier protein] + Palmitoyl-ACP (n-C16:0ACP) => 3-oxostearoyl-ACP + Acyl carrier protein + CO2  (cytosol)
   Genes: (Eggerthella_lenta_A2_CDS_1884 or Eggerthella_lenta_A2_CDS_1884_CDS) and (Eggerthella_lenta_A2_CDS_2886 or Eggerthella_lenta_A2_CDS_2886_CDS)

13. 3-oxoacyl-[acyl-carrier-protein] reductase (n-C18:0), EC 1.1.1.100
   3-oxostearoyl-ACP + H+ + NADPH <=> 3-hydroxyoctodecanoyl-ACP + NADP+  (cytosol)
   Genes: Eggerthella_lenta_A2_CDS_2705 or Eggerthella_lenta_A2_CDS_2705_CDS or Eggerthella_lenta_A2_CDS_1885 or Eggerthella_lenta_A2_CDS_819 or Eggerthella_lenta_A2_CDS_1885_CDS or Eggerthella_lenta_A2_CDS_819_CDS

14. 3-oxoacyl-[acyl-carrier-protein] synthase (n-C6:0), EC 2.3.1.86
   Butyryl-ACP (n-C4:0ACP) + H+ + Malonyl-[acyl-carrier protein] => 3-oxohexanoyl-ACP + Acyl carrier protein + CO2  (cytosol)
   Genes: ((Eggerthella_lenta_A2_CDS_1884 or Eggerthella_lenta_A2_CDS_1884_CDS) and (Eggerthella_lenta_A2_CDS_2886_CDS or Eggerthella_lenta_A2_CDS_2886)) or Eggerthella_lenta_A2_CDS_474 or Eggerthella_lenta_A2_CDS_474_CDS

15. 3-oxoacyl-[acyl-carrier-protein] reductase (n-C6:0), EC 1.1.1.100, 2.3.1.-, 2.3.1.85
   3-oxohexanoyl-ACP + H+ + NADPH <=> R-3-Hydroxyhexanoyl-ACP + NADP+  (cytosol)
   Genes: Eggerthella_lenta_A2_CDS_819_CDS or Eggerthella_lenta_A2_CDS_1885_CDS or Eggerthella_lenta_A2_CDS_2705_CDS or Eggerthella_lenta_A2_CDS_1885 or Eggerthella_lenta_A2_CDS_819 or Eggerthella_lenta_A2_CDS_2705

16. 3-oxoacyl-[acyl-carrier-protein] synthase (n-C8:0), EC 2.3.1.86
   H+ + Hexanoyl-ACP (n-C6:0ACP) + Malonyl-[acyl-carrier protein] => 3-oxooctanoyl-ACP + Acyl carrier protein + CO2  (cytosol)
   Genes: ((Eggerthella_lenta_A2_CDS_1884 or Eggerthella_lenta_A2_CDS_1884_CDS) and (Eggerthella_lenta_A2_CDS_2886 or Eggerthella_lenta_A2_CDS_2886_CDS)) or Eggerthella_lenta_A2_CDS_474 or Eggerthella_lenta_A2_CDS_474_CDS

17. 3-oxoacyl-[acyl-carrier-protein] reductase (n-C8:0), EC 1.1.1.100, 2.3.1.-, 2.3.1.85
   3-oxooctanoyl-ACP + H+ + NADPH <=> (R)-3-hydroxyoctanoyl-ACP + NADP+  (cytosol)
   Genes: Eggerthella_lenta_A2_CDS_1885_CDS or Eggerthella_lenta_A2_CDS_819_CDS or Eggerthella_lenta_A2_CDS_2705_CDS or Eggerthella_lenta_A2_CDS_1885 or Eggerthella_lenta_A2_CDS_819 or Eggerthella_lenta_A2_CDS_2705

18. Glucosamine-1-phosphate N-acetyltransferase, EC 2.3.1.157, 2.3.1.4
   Acetyl-CoA + D-Glucosamine 1-phosphate => N-Acetyl-D-glucosamine 1-phosphate + CoA + H+  (cytosol)
   Genes: (Eggerthella_lenta_A2_CDS_2075_CDS or Eggerthella_lenta_A2_CDS_2075) and (Eggerthella_lenta_A2_CDS_2075_CDS or Eggerthella_lenta_A2_CDS_2075)

19. UDP-N-Acetylglucosamine Diphosphorylase, EC 2.7.7.23
   N-Acetyl-D-glucosamine 1-phosphate + H+ + UTP => Diphosphate + UDP-N-acetyl-alpha-D-glucosamine(2-)  (cytosol)
   Genes: (Eggerthella_lenta_A2_CDS_2075_CDS or Eggerthella_lenta_A2_CDS_2075) and (Eggerthella_lenta_A2_CDS_2075 or Eggerthella_lenta_A2_CDS_2075_CDS)

20. UDP-N-acetylglucosamine 2-epimerase, EC 5.1.3.14
   UDP-N-acetyl-alpha-D-glucosamine(2-) <=> UDP-N-acetyl-D-mannosamine  (cytosol)
   Genes: Eggerthella_lenta_A2_CDS_762_CDS or Eggerthella_lenta_A2_CDS_2614_CDS or Eggerthella_lenta_A2_CDS_2614 or Eggerthella_lenta_A2_CDS_762 or Eggerthella_lenta_A2_CDS_2615 or Eggerthella_lenta_A2_CDS_1491_CDS or Eggerthella_lenta_A2_CDS_1491 or Eggerthella_lenta_A2_CDS_2615_CDS

21. UDP-N-acetylglucosamine:undecaprenylphosphate N-acetylglucosamine -1-phosphate transferase
   UDP-N-acetyl-alpha-D-glucosamine(2-) + Undecaprenyl phosphate => UMP + Undecaprenyl diphospho-N-acetyl-glucosamine  (cytosol)
   Genes: Eggerthella_lenta_A2_CDS_1954 or Eggerthella_lenta_A2_CDS_1954_CDS

22. UDP-N-acetylglucosamine-N-acetylmuramyl-(pentapeptide)pyrophosphoryl-undecaprenol N-acetylglucosamine transferase, EC 2.4.1.227
   UDP-N-acetyl-alpha-D-glucosamine(2-) + Undecaprenyl-diphospho-N-acetylmuramoyl-L-alanyl-D-glutamyl-meso-2,6-diaminopimeloyl-D-alanyl-D-alanine => H+ + Undecaprenyl-diphospho-N-acetylmuramoyl-(N-acetylglucosamine)-L-ala-D-glu-meso-2,6-diaminopimeloyl-D-ala-D-ala + UDP  (cytosol)
   Genes: Eggerthella_lenta_A2_CDS_2164 or Eggerthella_lenta_A2_CDS_2164_CDS

23. Glutamine-Fructose-6-Phosphate Transaminase, EC 2.6.1.16
   D-Fructose 6-phosphate + L-glutamine => D-Glucosamine 6-phosphate + L-glutamate  (cytosol)
   Genes: Eggerthella_lenta_A2_CDS_2288 or Eggerthella_lenta_A2_CDS_2288_CDS or Eggerthella_lenta_A2_CDS_1397_CDS or Eggerthella_lenta_A2_CDS_1397

24. Phosphoglucosamine mutase, EC 5.4.2.10
   D-Glucosamine 1-phosphate <=> D-Glucosamine 6-phosphate  (cytosol)
   Genes: Eggerthella_lenta_A2_CDS_848 or Eggerthella_lenta_A2_CDS_3080_CDS or Eggerthella_lenta_A2_CDS_3080 or Eggerthella_lenta_A2_CDS_848_CDS

25. Glutamate racemase, EC 5.1.1.3
   D-Glutamate <=> L-glutamate  (cytosol)
   Genes: Eggerthella_lenta_A2_CDS_1857_CDS or Eggerthella_lenta_A2_CDS_1857

26. Mannose-1-Phosphate Guanylyltransferase (GDP), EC 2.7.7.22
   GDP + H+ + D-Mannose 1-phosphate => GDP-alpha-D-mannose(2-) + phosphate  (cytosol)
   Genes: Eggerthella_lenta_A2_CDS_2600_CDS or Eggerthella_lenta_A2_CDS_2600 or Eggerthella_lenta_A2_CDS_2600 or Eggerthella_lenta_A2_CDS_2600_CDS

27. UDP-N-acetylenolpyruvoylglucosamine reductase, EC 1.3.1.98
   H+ + NADPH + UDP-N-acetyl-3-O-(1-carboxyvinyl)-D-glucosamine => NADP+ + UDP-N-acetylmuramate  (cytosol)
   Genes: Eggerthella_lenta_A2_CDS_2162_CDS or Eggerthella_lenta_A2_CDS_1364 or Eggerthella_lenta_A2_CDS_1364_CDS or Eggerthella_lenta_A2_CDS_2162

28. UDP-N-acetylmuramoyl-L-alanine synthetase, EC 6.3.2.8
   L-alanine + ATP-energy + UDP-N-acetylmuramate => ADP + H+ + phosphate + UDP-N-acetylmuramoyl-L-alanine  (cytosol)
   Genes: Eggerthella_lenta_A2_CDS_2163 or Eggerthella_lenta_A2_CDS_2163_CDS

29. UDP-N-acetylmuramoyl-L-alanyl-D-glutamate synthetase, EC 6.3.2.9
   ATP-energy + D-Glutamate + UDP-N-acetylmuramoyl-L-alanine => ADP + H+ + phosphate + UDP-N-acetylmuramoyl-L-alanyl-D-glutamate  (cytosol)
   Genes: Eggerthella_lenta_A2_CDS_2166 or Eggerthella_lenta_A2_CDS_2166_CDS

30. UDP-N-acetylmuramoyl-L-alanyl-D-glutamyl-meso-2,6-diaminopimelate synthetase, EC 6.3.2.13
   Meso-2,6-Diaminoheptanedioate + ATP-energy + UDP-N-acetylmuramoyl-L-alanyl-D-glutamate => ADP + H+ + phosphate + UDP-N-acetylmuramoyl-L-alanyl-D-gamma-glutamyl-meso-2,6-diaminopimelate  (cytosol)
   Genes: Eggerthella_lenta_A2_CDS_2169_CDS or Eggerthella_lenta_A2_CDS_2169

31. UDP-N-acetylmuramoyl-L-alanyl-D-glutamyl-meso-2,6-diaminopimeloyl-D-alanyl-D-alanine synthetase, EC 6.3.2.10
   D-Alanyl-D-alanine + ATP-energy + UDP-N-acetylmuramoyl-L-alanyl-D-gamma-glutamyl-meso-2,6-diaminopimelate => ADP + H+ + phosphate + UDP-N-acetylmuramoyl-L-alanyl-D-glutamyl-meso-2,6-diaminopimeloyl-D-alanyl-D-alanine  (cytosol)

32. Phospho-N-acetylmuramoyl-pentapeptide-transferase (meso-2,6-diaminopimelate), EC 2.7.8.13
   Undecaprenyl phosphate + UDP-N-acetylmuramoyl-L-alanyl-D-glutamyl-meso-2,6-diaminopimeloyl-D-alanyl-D-alanine => Undecaprenyl-diphospho-N-acetylmuramoyl-L-alanyl-D-glutamyl-meso-2,6-diaminopimeloyl-D-alanyl-D-alanine + UMP  (cytosol)
   Genes: Eggerthella_lenta_A2_CDS_2167 or Eggerthella_lenta_A2_CDS_2167_CDS

33. Undecaprenyl-diphosphatase
   H2O + Undecaprenyl diphosphate => H+ + phosphate + Undecaprenyl phosphate  (cytosol)
   Genes: Eggerthella_lenta_A2_CDS_2379 or Eggerthella_lenta_A2_CDS_2379_CDS

34. Glucose-1-Phosphate Thymidylyltransferase, EC 2.7.7.24
   DTTP + D-Glucose 1-phosphate + H+ => DTDP-glucose(2-) + Diphosphate  (cytosol)
   Genes: Eggerthella_lenta_A2_CDS_1966 or Eggerthella_lenta_A2_CDS_1966_CDS

35. DTDPglucose 4, 6-Dehydratase, EC 4.2.1.46
   DTDP-glucose(2-) => DTDP-4-dehydro-6-deoxy-alpha-D-glucose(2-) + H2O  (cytosol)
   Genes: Eggerthella_lenta_A2_CDS_1964_CDS or Eggerthella_lenta_A2_CDS_1964

36. DTDP-4-Dehydrorhamnose 3, 5-Epimerase, EC 5.1.3.13
   DTDP-4-dehydro-6-deoxy-alpha-D-glucose(2-) => DTDP-4-dehydro-6-deoxy-L-mannose(2-)  (cytosol)
   Genes: Eggerthella_lenta_A2_CDS_1963 or Eggerthella_lenta_A2_CDS_1963_CDS

Genes: Eggerthella_lenta_A2_CDS_329, Eggerthella_lenta_A2_CDS_329_CDS, Eggerthella_lenta_A2_CDS_762_CDS, Eggerthella_lenta_A2_CDS_2614_CDS, Eggerthella_lenta_A2_CDS_2614, Eggerthella_lenta_A2_CDS_762, Eggerthella_lenta_A2_CDS_2615, Eggerthella_lenta_A2_CDS_1491_CDS, Eggerthella_lenta_A2_CDS_1491, Eggerthella_lenta_A2_CDS_2615_CDS, Eggerthella_lenta_A2_CDS_1631, Eggerthella_lenta_A2_CDS_1631_CDS, Eggerthella_lenta_A2_CDS_1885_CDS, Eggerthella_lenta_A2_CDS_819_CDS, Eggerthella_lenta_A2_CDS_2705, Eggerthella_lenta_A2_CDS_2705_CDS, Eggerthella_lenta_A2_CDS_819, Eggerthella_lenta_A2_CDS_1885, Eggerthella_lenta_A2_CDS_1884, Eggerthella_lenta_A2_CDS_1884_CDS, Eggerthella_lenta_A2_CDS_2886, Eggerthella_lenta_A2_CDS_2886_CDS, Eggerthella_lenta_A2_CDS_474, Eggerthella_lenta_A2_CDS_474_CDS, Eggerthella_lenta_A2_CDS_1954, Eggerthella_lenta_A2_CDS_1954_CDS, Eggerthella_lenta_A2_CDS_2075_CDS, Eggerthella_lenta_A2_CDS_2075, Eggerthella_lenta_A2_CDS_2288, Eggerthella_lenta_A2_CDS_2288_CDS, Eggerthella_lenta_A2_CDS_1397_CDS, Eggerthella_lenta_A2_CDS_1397, Eggerthella_lenta_A2_CDS_1857_CDS, Eggerthella_lenta_A2_CDS_1857, Eggerthella_lenta_A2_CDS_2600_CDS, Eggerthella_lenta_A2_CDS_2600, Eggerthella_lenta_A2_CDS_2167, Eggerthella_lenta_A2_CDS_2167_CDS, Eggerthella_lenta_A2_CDS_848, Eggerthella_lenta_A2_CDS_3080_CDS, Eggerthella_lenta_A2_CDS_3080, Eggerthella_lenta_A2_CDS_848_CDS, Eggerthella_lenta_A2_CDS_2169_CDS, Eggerthella_lenta_A2_CDS_2169, Eggerthella_lenta_A2_CDS_2164, Eggerthella_lenta_A2_CDS_2164_CDS, Eggerthella_lenta_A2_CDS_2166, Eggerthella_lenta_A2_CDS_2166_CDS, Eggerthella_lenta_A2_CDS_2163, Eggerthella_lenta_A2_CDS_2163_CDS, Eggerthella_lenta_A2_CDS_2162_CDS, Eggerthella_lenta_A2_CDS_1364, Eggerthella_lenta_A2_CDS_1364_CDS, Eggerthella_lenta_A2_CDS_2162, Eggerthella_lenta_A2_CDS_2379, Eggerthella_lenta_A2_CDS_2379_CDS, Eggerthella_lenta_A2_CDS_1966, Eggerthella_lenta_A2_CDS_1966_CDS, Eggerthella_lenta_A2_CDS_1963, Eggerthella_lenta_A2_CDS_1963_CDS, Eggerthella_lenta_A2_CDS_1964_CDS, Eggerthella_lenta_A2_CDS_1964